A KEGG organism pathway
Organism: Paracoccus aminophilus (Prokaryotes > Bacteria > Alphaproteobacteria > Paracoccus) (part 6 of 9)
Derived from the reference map by orthology, which does not show that the pathway is active here.

## Reaction sequence 86 (genes listed for only part of it)
(1) Dimethylallyl diphosphate + Isopentenyl diphosphate <=> Geranyl diphosphate. Dimethylallyl diphosphate + Isopentenyl diphosphate <=> Diphosphate + Geranyl diphosphate (R01658, EC 2.5.1.1). Catalysed by farnesyl diphosphate synthase: JCM7686_0228.
(2) Geranyl diphosphate + Isopentenyl diphosphate <=> trans,trans-Farnesyl diphosphate. Geranyl diphosphate + Isopentenyl diphosphate <=> Diphosphate + trans,trans-Farnesyl diphosphate (R02003, EC 2.5.1.10). Catalysed by farnesyl diphosphate synthase: JCM7686_0228.
(3) trans,trans-Farnesyl diphosphate + Isopentenyl diphosphate <=> Geranylgeranyl diphosphate. Reaction R02061. No gene is listed for this step.

## Reaction sequence 87 (genes listed for only part of it)
(1) L-Arginine <=> Agmatine. L-Arginine <=> Agmatine + CO2 (R00566, EC 4.1.1.19). Catalysed by arginine decarboxylase: JCM7686_pAMI4p265.
(2) Agmatine <=> Putrescine. Agmatine + H2O <=> Putrescine + Urea (R01157, EC 3.5.3.11). Catalysed by agmatinase: JCM7686_0198, JCM7686_pAMI5p042.
(3) New starting compound: S-Adenosyl-L-methionine <=> S-Adenosylmethioninamine. Reaction R00178. No gene is listed for this step.
(4) S-Adenosylmethioninamine + Putrescine <=> Spermidine. Reaction R01920. No gene is listed for this step.

## Reaction sequence 88 (genes listed for only part of it)
(1) Putrescine <=> N-Acetylputrescine. Reaction R01156. No gene is listed for this step.
(2) N-Acetylputrescine <=> N4-Acetylaminobutanal. N-Acetylputrescine + H2O + Oxygen <=> N4-Acetylaminobutanal + Ammonia + Hydrogen peroxide (R04025, EC 1.4.3.4). Catalysed by monoamine oxidase: JCM7686_0151.
(3) N4-Acetylaminobutanal <=> 4-Acetamidobutanoate. N4-Acetylaminobutanal + NAD+ + H2O <=> 4-Acetamidobutanoate + NADH + H+ (R05050, EC 1.2.1.3). Catalysed by aldehyde dehydrogenase (NAD+): JCM7686_1061, JCM7686_1762, JCM7686_1806, JCM7686_3319, JCM7686_3330, JCM7686_pAMI1p045, JCM7686_pAMI6p027.
(4) 4-Acetamidobutanoate <=> 4-Aminobutanoate. Reaction R01987. No gene is listed for this step.

## Reaction sequence 89 (genes listed for only part of it)
(1) D-Galactose <=> alpha-D-Galactose (R10619, EC 5.1.3.3). Catalysed by aldose 1-epimerase: JCM7686_3309.
(2) alpha-D-Galactose <=> alpha-D-Galactose 1-phosphate. Reaction R01092. No gene is listed for this step.
(3) alpha-D-Galactose 1-phosphate + UDP-glucose <=> UDP-alpha-D-galactose + D-Glucose 1-phosphate. Reaction R00955. No gene is listed for this step.
(4) UDP-alpha-D-galactose <=> UDP-glucose. UDP-glucose <=> UDP-alpha-D-galactose (R00291, EC 5.1.3.2). Catalysed by UDP-glucose 4-epimerase: JCM7686_3030, JCM7686_3455, JCM7686_pAMI1p019, JCM7686_pAMI5p114.

## Reaction sequence 90 (genes listed for only part of it)
(1) S,S-Dimethyl-beta-propiothetin <=> 3-(Methylthio)propanoate. Reaction R10333. No gene is listed for this step.
(2) 3-(Methylthio)propanoate <=> 3-(Methylthio)propanoyl-CoA. ATP + 3-(Methylthio)propanoate + CoA <=> AMP + Diphosphate + 3-(Methylthio)propanoyl-CoA (R10820, EC 6.2.1.44). Catalysed by 3-(methylthio)propionyl---CoA ligase: JCM7686_0203.
(3) 3-(Methylthio)propanoyl-CoA <=> 3-(Methylthio)acryloyl-CoA. 3-(Methylthio)propanoyl-CoA + Acceptor <=> 3-(Methylthio)acryloyl-CoA + Reduced acceptor (R11130, EC 1.3.99.41). Catalysed by 3-(methylsulfanyl)propanoyl-CoA dehydrogenase: JCM7686_0260, JCM7686_0629.
(4) 3-(Methylthio)acryloyl-CoA <=> Methanethiol + Acetaldehyde. Reaction R10936. No gene is listed for this step.

## Further reactions
- Catechol <=> 2-Hydroxymuconate semialdehyde. Catechol + Oxygen <=> 2-Hydroxymuconate semialdehyde (R00816, EC 1.13.11.2). Catalysed by catechol 2,3-dioxygenase: JCM7686_0927.
- 2-Hydroxymuconate <=> gamma-Oxalocrotonate (R03966, EC 5.3.2.6). Catalysed by 4-oxalocrotonate tautomerase: JCM7686_pAMI4p270.
- 2-Hydroxy-2,4-pentadienoate <=> 4-Hydroxy-2-oxopentanoate. 2-Hydroxy-2,4-pentadienoate + H2O <=> 4-Hydroxy-2-oxopentanoate (R02601, EC 4.2.1.80). Catalysed by 2-keto-4-pentenoate hydratase: JCM7686_pAMI4p288.
- 4-Methylcatechol <=> 2-Hydroxy-5-methyl-cis,cis-muconic semialdehyde. 4-Methylcatechol + Oxygen <=> 2-Hydroxy-5-methyl-cis,cis-muconic semialdehyde (R05295, EC 1.13.11.2). Catalysed by catechol 2,3-dioxygenase: JCM7686_0927.
- 2-Hydroxy-5-methyl-cis,cis-muconate <=> 2-Oxo-5-methyl-cis-muconate (R05389, EC 5.3.2.6). Catalysed by 4-oxalocrotonate tautomerase: JCM7686_pAMI4p270.
- 2-Oxoglutarate <=> L-Glutamate. L-Glutamate + NADP+ + H2O <=> 2-Oxoglutarate + Ammonia + NADPH + H+ (R00248, EC 1.4.1.13, 1.4.1.4). Catalysed by glutamate dehydrogenase (NADP+): JCM7686_2382; glutamate synthase (NADPH) large chain: JCM7686_3020; glutamate synthase (NADPH) small chain: JCM7686_3018.
- 5'-Methylthioadenosine <=> 5-Methylthio-D-ribose. 5'-Methylthioadenosine + H2O <=> Adenine + 5-Methylthio-D-ribose (R01401, EC 3.2.2.9). Catalysed by adenosylhomocysteine nucleosidase: JCM7686_0934.
- 5'-Methylthioadenosine <=> S-Methyl-5-thio-D-ribose 1-phosphate. 5'-Methylthioadenosine + Orthophosphate <=> Adenine + S-Methyl-5-thio-D-ribose 1-phosphate (R01402, EC 2.4.2.28). Catalysed by purine-nucleoside/S-methyl-5'-thioadenosine phosphorylase / adenosine deaminase: JCM7686_2471.
- 2-Hydroxy-3-keto-5-methylthiopentenyl-1-phosphate <=> 1,2-Dihydroxy-5-(methylthio)pent-1-en-3-one. 2-Hydroxy-3-keto-5-methylthiopentenyl-1-phosphate + H2O <=> 1,2-Dihydroxy-5-(methylthio)pent-1-en-3-one + Orthophosphate (R07394, EC 3.1.3.87). Catalysed by 2-hydroxy-3-keto-5-methylthiopentenyl-1-phosphate phosphatase: JCM7686_3368.
- Geranylgeranyl diphosphate <=> Prephytoene diphosphate. 2 Geranylgeranyl diphosphate <=> Diphosphate + Prephytoene diphosphate (R02065, EC 2.5.1.32). Catalysed by 15-cis-phytoene synthase: JCM7686_1638.
- Prephytoene diphosphate <=> 15-cis-Phytoene. Prephytoene diphosphate <=> Diphosphate + 15-cis-Phytoene (R04218, EC 2.5.1.32). Catalysed by 15-cis-phytoene synthase: JCM7686_1638.
- Phosphoenolpyruvate <=> Pyruvate. ATP + Pyruvate <=> ADP + Phosphoenolpyruvate (R00200, EC 2.7.1.40). Catalysed by pyruvate kinase: JCM7686_0404.
- Delta1-Piperideine-2-carboxylate <=> L-Pipecolate. L-Pipecolate + NADP+ <=> Delta1-Piperideine-2-carboxylate + NADPH + H+ (R02203, EC 1.5.1.21). Catalysed by delta1-piperideine-2-carboxylate reductase: JCM7686_1699, JCM7686_pAMI5p173.
- L-2-Aminoadipate <=> 2-Oxoadipate. L-2-Aminoadipate + 2-Oxoglutarate <=> 2-Oxoadipate + L-Glutamate (R01939, EC 2.6.1.39). Catalysed by 2-aminoadipate transaminase: JCM7686_0209.
- 1-Deoxy-D-xylulose 5-phosphate + Iminoglycine + Thiocarboxy-[sulfur-carrier protein] <=> 2-[(2R,5Z)-2-Carboxy-4-methylthiazol-5(2H)-ylidene]ethyl phosphate. 1-Deoxy-D-xylulose 5-phosphate + Iminoglycine + Thiocarboxy-[sulfur-carrier protein] <=> 2-[(2R,5Z)-2-Carboxy-4-methylthiazol-5(2H)-ylidene]ethyl phosphate + Sulfur-carrier protein + 2 H2O (R10247, EC 2.8.1.10). Catalysed by thiazole synthase: JCM7686_0111.
- 4-Amino-5-hydroxymethyl-2-methylpyrimidine diphosphate + 2-(2-Carboxy-4-methylthiazol-5-yl)ethyl phosphate <=> Thiamin monophosphate. 4-Amino-5-hydroxymethyl-2-methylpyrimidine diphosphate + 2-(2-Carboxy-4-methylthiazol-5-yl)ethyl phosphate <=> Thiamin monophosphate + Diphosphate + CO2 (R10712, EC 2.5.1.3). Catalysed by thiamine-phosphate pyrophosphorylase: JCM7686_0110, JCM7686_1894.
- Demethylmenaquinol <=> Menaquinol. Demethylmenaquinol + S-Adenosyl-L-methionine <=> Menaquinol + S-Adenosyl-L-homocysteine (R09736, EC 2.1.1.163). Catalysed by demethylmenaquinone methyltransferase / 2-methoxy-6-polyprenyl-1,4-benzoquinol methylase: JCM7686_0665.
- trans-Cinnamate <=> cis-3-(3-Carboxyethenyl)-3,5-cyclohexadiene-1,2-diol. trans-Cinnamate + Oxygen + NADH + H+ <=> cis-3-(3-Carboxyethenyl)-3,5-cyclohexadiene-1,2-diol + NAD+ (R06783, EC 1.14.12.19). Catalysed by 3-phenylpropionate/trans-cinnamate dioxygenase ferredoxin reductase component: JCM7686_0501.
- Coproporphyrin III <=> Fe-coproporphyrin III. Fe-coproporphyrin III + 2 H+ <=> Coproporphyrin III + Fe2+ (R11329, EC 4.99.1.9). Catalysed by protoporphyrin/coproporphyrin ferrochelatase: JCM7686_2986.
- Glycine <=> Iminoglycine. Glycine + Oxygen <=> Iminoglycine + Hydrogen peroxide (R07463, EC 1.4.3.19). Catalysed by glycine oxidase: JCM7686_0113, JCM7686_3055.
- L-Galactose <=> L-Galactono-1,4-lactone. L-Galactose + NAD+ <=> L-Galactono-1,4-lactone + NADH + H+ (R07675, EC 1.1.1.122). Catalysed by D-threo-aldose 1-dehydrogenase: JCM7686_1801.
- Oxaloacetate <=> L-Aspartate. L-Aspartate + 2-Oxoglutarate <=> Oxaloacetate + L-Glutamate (R00355, EC 2.6.1.1). Catalysed by aspartate aminotransferase: JCM7686_2882, JCM7686_pAMI1p067, JCM7686_pAMI1p068; aspartate aminotransferase: JCM7686_0435.
- Glycine <=> 5-Aminolevulinate. Succinyl-CoA + Glycine <=> 5-Aminolevulinate + CoA + CO2 (R00830, EC 2.3.1.37). Catalysed by 5-aminolevulinate synthase: JCM7686_1341.
- N-Acetyl-L-citrulline <=> L-Citrulline. N-Acetyl-L-citrulline + H2O <=> Acetate + L-Citrulline (R09107, EC 3.5.1.16). Catalysed by acetylornithine deacetylase: JCM7686_1704, JCM7686_1833, JCM7686_pAMI4p080, JCM7686_pAMI6p012.
- Anthraniloyl-CoA <=> 2-Methylquinolin-4-ol. Anthraniloyl-CoA + 2 Malonyl-CoA <=> 2-Methylquinolin-4-ol + 3 CO2 + 3 CoA (R12049, EC 2.3.1.-). Catalysed by acyl carrier protein: JCM7686_1317, JCM7686_1494, JCM7686_2121.
- Indoleglycerol phosphate <=> Indole. Indoleglycerol phosphate <=> Indole + D-Glyceraldehyde 3-phosphate (R02340, EC 4.2.1.20). Catalysed by tryptophan synthase alpha chain: JCM7686_1978; tryptophan synthase beta chain: JCM7686_1292.
- Acetate <=> Acetyl-CoA. ATP + Acetate + CoA <=> AMP + Diphosphate + Acetyl-CoA (R00235, EC 6.2.1.1). Catalysed by acetyl-CoA synthetase: JCM7686_1982.
- 5,10-Methylenetetrahydrofolate <=> 5-Methyltetrahydrofolate. 5-Methyltetrahydrofolate + NAD+ <=> 5,10-Methylenetetrahydrofolate + NADH + H+ (R07168, EC 1.5.1.54). Catalysed by methylenetetrahydrofolate reductase (NADH): JCM7686_0496, JCM7686_1484, JCM7686_pAMI1p098.
- L-4-Hydroxyphenylglycine + L-Arginine + L-Serine <=> Nocardicin G. 5 ATP + 3 L-4-Hydroxyphenylglycine + L-Arginine + L-Serine + H2O <=> 5 AMP + 5 Diphosphate + Nocardicin G + L-4-Hydroxyphenylglycyl-L-arginine (R10880). Catalysed by MbtH protein: JCM7686_pAMI4p054.
- 2-Dehydro-3-deoxy-D-gluconate <=> 2-Dehydro-3-deoxy-6-phospho-D-gluconate. ATP + 2-Dehydro-3-deoxy-D-gluconate <=> ADP + 2-Dehydro-3-deoxy-6-phospho-D-gluconate (R01541, EC 2.7.1.45). Catalysed by 2-dehydro-3-deoxygluconokinase: JCM7686_1173, JCM7686_pAMI4p159.
- Thiamin monophosphate <=> Thiamine. Thiamin monophosphate + H2O <=> Thiamine + Orthophosphate (R02135, EC 3.1.3.1). Catalysed by alkaline phosphatase: JCM7686_3361.
- Thiamine <=> Thiamin diphosphate. ATP + Thiamine <=> AMP + Thiamin diphosphate (R00619, EC 2.7.6.2). Catalysed by thiamine pyrophosphokinase: JCM7686_2530.
- 2-trans,6-trans-Farnesal <=> Farnesoic acid. 2-trans,6-trans-Farnesal + NAD+ + H2O <=> Farnesoic acid + NADH + H+ (R08146, EC 1.2.1.3). Catalysed by aldehyde dehydrogenase (NAD+): JCM7686_1061, JCM7686_1762, JCM7686_1806, JCM7686_3319, JCM7686_3330, JCM7686_pAMI1p045, JCM7686_pAMI6p027.
- 5-Hydroxyisourate <=> 5-Hydroxy-2-oxo-4-ureido-2,5-dihydro-1H-imidazole-5-carboxylate. 5-Hydroxyisourate + H2O <=> 5-Hydroxy-2-oxo-4-ureido-2,5-dihydro-1H-imidazole-5-carboxylate (R06601, EC 3.5.2.17). Catalysed by 5-hydroxyisourate hydrolase: JCM7686_1653.
- (S)-Allantoin <=> Allantoate. (S)-Allantoin + H2O <=> Allantoate (R02425, EC 3.5.2.5). Catalysed by allantoinase: JCM7686_pAMI4p189; allantoinase: JCM7686_1299.
- Maleamate <=> Maleic acid. Maleic acid + Ammonia <=> Maleamate + H2O (R03540, EC 3.5.1.107). Catalysed by maleamate amidohydrolase: JCM7686_1661.
- L-Threonine <=> 2-Oxobutanoate. L-Threonine <=> 2-Oxobutanoate + Ammonia (R00996, EC 4.3.1.19). Catalysed by threonine dehydratase: JCM7686_1648, JCM7686_2701.
- S-Adenosyl-L-homocysteine <=> S-Ribosyl-L-homocysteine. S-Adenosyl-L-homocysteine + H2O <=> S-Ribosyl-L-homocysteine + Adenine (R00194, EC 3.2.2.9). Catalysed by adenosylhomocysteine nucleosidase: JCM7686_0934.
- Ammonia <=> L-Glutamine. ATP + L-Glutamate + Ammonia <=> ADP + Orthophosphate + L-Glutamine (R00253, EC 6.3.1.2). Catalysed by glutamine synthetase: JCM7686_0717, JCM7686_1946, JCM7686_2352, JCM7686_pAMI6p105.
- Very-long-chain acyl-CoA <=> Very-long-chain alpha-carboxyacyl-CoA. ATP + Very-long-chain acyl-CoA + HCO3- <=> ADP + Orthophosphate + Very-long-chain alpha-carboxyacyl-CoA (R13256, EC 6.4.1.-). Catalysed by acetyl-CoA/propionyl-CoA/long-chain acyl-CoA carboxylase, biotin carboxylase, biotin carboxyl carrier protein: JCM7686_pAMI4p084.
- (2R)-3-Sulfolactate <=> 3-Sulfopyruvate. (2R)-3-Sulfolactate + NAD+ <=> 3-Sulfopyruvate + NADH + H+ (R07136, EC 1.1.1.37). Catalysed by malate dehydrogenase: JCM7686_2576.
- L-Aspartate 4-semialdehyde <=> L-2,4-Diaminobutanoate. L-Glutamate + L-Aspartate 4-semialdehyde <=> 2-Oxoglutarate + L-2,4-Diaminobutanoate (R06977, EC 2.6.1.76). Catalysed by L-2,4-diaminobutyrate transaminase: JCM7686_pAMI4p146.
- Propanoyl-CoA <=> Propenoyl-CoA. Electron-transferring flavoprotein + Propanoyl-CoA <=> Reduced electron-transferring flavoprotein + Propenoyl-CoA (R04432, EC 1.3.8.1). Catalysed by butyryl-CoA dehydrogenase: JCM7686_pAMI5p172.
- 3-Oxopropanoate <=> Acetyl-CoA. 3-Oxopropanoate + CoA + NAD+ <=> Acetyl-CoA + CO2 + NADH + H+ (R00705, EC 1.2.1.18, 1.2.1.27). Catalysed by malonate-semialdehyde dehydrogenase (acetylating) / methylmalonate-semialdehyde dehydrogenase: JCM7686_0697.
- 3-Oxopropanoate <=> Acetyl-CoA. 3-Oxopropanoate + CoA + NADP+ <=> Acetyl-CoA + CO2 + NADPH + H+ (R00706, EC 1.2.1.18). Catalysed by malonate-semialdehyde dehydrogenase (acetylating) / methylmalonate-semialdehyde dehydrogenase: JCM7686_0697.
- O-Phospho-L-homoserine <=> L-Threonine. O-Phospho-L-homoserine + H2O <=> L-Threonine + Orthophosphate (R01466, EC 4.2.3.1). Catalysed by threonine synthase: JCM7686_0920.
- Acetoacetate <=> (R)-3-Hydroxybutanoate. (R)-3-Hydroxybutanoate + NAD+ <=> Acetoacetate + NADH + H+ (R01361, EC 1.1.1.30). Catalysed by 3-hydroxybutyrate dehydrogenase: JCM7686_2887.
- 3-Aminopropanal <=> beta-Alanine. 3-Aminopropanal + NAD+ + H2O <=> beta-Alanine + NADH + H+ (R00904, EC 1.2.1.3). Catalysed by aldehyde dehydrogenase (NAD+): JCM7686_1061, JCM7686_1762, JCM7686_1806, JCM7686_3319, JCM7686_3330, JCM7686_pAMI1p045, JCM7686_pAMI6p027.
- 8-Amino-7-(carboxyamino)nonanoate <=> Dethiobiotin. 8-Amino-7-(carboxyamino)nonanoate + ATP <=> Dethiobiotin + ADP + Orthophosphate (R12934, EC 6.3.3.3). Catalysed by dethiobiotin synthetase: JCM7686_0971.
- 1D-myo-Inositol 3-phosphate <=> myo-Inositol. 1D-myo-Inositol 3-phosphate + H2O <=> myo-Inositol + Orthophosphate (R01187, EC 3.1.3.25). Catalysed by myo-inositol-1(or 4)-monophosphatase: JCM7686_0494, JCM7686_2799, JCM7686_pAMI5p237.
- gamma-L-Glutamylputrescine <=> gamma-Glutamyl-gamma-aminobutyraldehyde. gamma-L-Glutamylputrescine + H2O + Oxygen <=> gamma-Glutamyl-gamma-aminobutyraldehyde + Ammonia + Hydrogen peroxide (R07415, EC 1.4.3.-). Catalysed by gamma-glutamylputrescine oxidase: JCM7686_1947.
- 1-Acyl-sn-glycerol 3-phosphate <=> Phosphatidate. Phosphatidate + CoA <=> 1-Acyl-sn-glycerol 3-phosphate + Acyl-CoA (R02241, EC 2.3.1.51). Catalysed by 1-acyl-sn-glycerol-3-phosphate acyltransferase: JCM7686_0525.
- (S)-1-Pyrroline-5-carboxylate <=> L-Proline. L-Proline + NAD+ <=> (S)-1-Pyrroline-5-carboxylate + NADH + H+ (R01248, EC 1.5.1.2). Catalysed by pyrroline-5-carboxylate reductase: JCM7686_2459, JCM7686_pAMI5p153.
- N6-Hydroxy-L-lysine <=> N6-Acetyl-N6-hydroxy-L-lysine. Acetyl-CoA + N6-Hydroxy-L-lysine <=> CoA + N6-Acetyl-N6-hydroxy-L-lysine (R03168, EC 2.3.1.102). Catalysed by acetyl CoA:N6-hydroxylysine acetyl transferase: JCM7686_pAMI4p057.
- L-Arogenate <=> L-Tyrosine. L-Arogenate + NAD+ <=> L-Tyrosine + CO2 + NADH + H+ (R00732, EC 1.3.1.43). Catalysed by cyclohexadieny/prephenate dehydrogenase: JCM7686_0962.
- Phosphatidate <=> CDP-diacylglycerol. CTP + Phosphatidate <=> Diphosphate + CDP-diacylglycerol (R01799, EC 2.7.7.41). Catalysed by phosphatidate cytidylyltransferase: JCM7686_1878, JCM7686_pAMI6p063.
- L-Arogenate <=> L-Phenylalanine. L-Arogenate <=> L-Phenylalanine + H2O + CO2 (R00691, EC 4.2.1.51). Catalysed by prephenate dehydratase: JCM7686_2176.
- UDP-glucose <=> UDP-6-sulfoquinovose. UDP-glucose + Sulfite <=> UDP-6-sulfoquinovose + H2O (R05775, EC 3.13.1.1). Catalysed by UDP-sulfoquinovose synthase: JCM7686_3457.
- Methanol <=> Formaldehyde. Methanol + 2 Ferricytochrome cL <=> Formaldehyde + 2 Ferrocytochrome cL + 2 H+ (R01146, EC 1.1.2.10). Catalysed by lanthanide-dependent methanol dehydrogenase: JCM7686_0090.
- D-Glucose 1-phosphate <=> D-Glucose 6-phosphate (R08639, EC 5.4.2.2). Catalysed by phosphoglucomutase: JCM7686_0139.
- D-Arginine <=> 5-Guanidino-2-oxopentanoate. D-Arginine + Acceptor + H2O <=> 5-Guanidino-2-oxopentanoate + Ammonia + Reduced acceptor (R11018, EC 1.4.99.6). Catalysed by D-arginine dehydrogenase: JCM7686_0903.
- Ubiquinone + NADH + H+ => Ubiquinol + NAD+. Ubiquinone + NADH + H+ + 4 H+ <=> Ubiquinol + NAD+ + 4 H+ (R11945, EC 7.1.1.2). Catalysed by NADH-quinone oxidoreductase subunit A: JCM7686_2513; NADH-quinone oxidoreductase subunit B: JCM7686_2512; NADH-quinone oxidoreductase subunit C: JCM7686_2511; NADH-quinone oxidoreductase subunit D: JCM7686_2510; NADH-quinone oxidoreductase subunit E: JCM7686_2509; NADH-quinone oxidoreductase subunit F: JCM7686_2506; NADH-quinone oxidoreductase subunit G: JCM7686_2503; NADH-quinone oxidoreductase subunit H: JCM7686_2501; NADH-quinone oxidoreductase subunit I: JCM7686_2499; NADH-quinone oxidoreductase subunit J: JCM7686_2497; NADH-quinone oxidoreductase subunit K: JCM7686_2496; NADH-quinone oxidoreductase subunit L: JCM7686_2495; NADH-quinone oxidoreductase subunit M: JCM7686_2494; NADH-quinone oxidoreductase subunit N: JCM7686_2493.
- D-Ribose 5-phosphate <=> 5-Phospho-alpha-D-ribose 1-diphosphate. ATP + D-Ribose 5-phosphate <=> AMP + 5-Phospho-alpha-D-ribose 1-diphosphate (R01049, EC 2.7.6.1). Catalysed by ribose-phosphate pyrophosphokinase: JCM7686_2144.
- Thiosulfate <=> Sulfate. Thiosulfate + 5 H2O + 8 Ferricytochrome c <=> 2 Sulfate + 8 Ferrocytochrome c + 10 H+ (R10151). Catalysed by sulfur-oxidizing protein SoxY: JCM7686_3387.
- 2-Oxoadipate <=> Glutaryl-CoA. 2-Oxoadipate + CoA + NAD+ <=> Glutaryl-CoA + CO2 + NADH + H+ (R01933, EC 1.2.1.-). Catalysed by dihydrolipoyl dehydrogenase: JCM7686_2526, JCM7686_2588, JCM7686_3331; 2-oxoglutarate dehydrogenase E2 component (dihydrolipoamide succinyltransferase): JCM7686_2583.
- Malonyl-[acyl-carrier protein] + Hexadecanoyl-[acp] <=> 3-Oxostearoyl-[acp]. Hexadecanoyl-[acp] + Malonyl-[acyl-carrier protein] <=> 3-Oxostearoyl-[acp] + Acyl-carrier protein + CO2 (R07762, EC 2.3.1.179, 2.3.1.41). Catalysed by 3-oxoacyl-[acyl-carrier-protein] synthase I: JCM7686_2877; 3-oxoacyl-[acyl-carrier-protein] synthase II: JCM7686_0589, JCM7686_2115, JCM7686_pAMI4p327.
- 3-Oxostearoyl-[acp] <=> (3R)-3-Hydroxyoctadecanoyl-[acyl-carrier protein]. 3-Oxostearoyl-[acp] + NADPH + H+ <=> (3R)-3-Hydroxyoctadecanoyl-[acyl-carrier protein] + NADP+ (R07763, EC 1.1.1.100). Catalysed by 3-oxoacyl-[acyl-carrier protein] reductase: JCM7686_0210, JCM7686_1316, JCM7686_3329, JCM7686_3380, JCM7686_pAMI1p024, JCM7686_pAMI4p144, JCM7686_pAMI4p317.
- (3R)-3-Hydroxyoctadecanoyl-[acyl-carrier protein] <=> (2E)-Octadecenoyl-[acp]. (3R)-3-Hydroxyoctadecanoyl-[acyl-carrier protein] <=> (2E)-Octadecenoyl-[acp] + H2O (R07764, EC 2.3.1.-, 4.2.1.-). Catalysed by 3-hydroxyacyl-[acyl-carrier-protein] dehydratase: JCM7686_1069.
- (2E)-Octadecenoyl-[acp] <=> Octadecanoyl-[acyl-carrier protein]. (2E)-Octadecenoyl-[acp] + NADH + H+ <=> Octadecanoyl-[acyl-carrier protein] + NAD+ (R07765, EC 1.3.1.9). Catalysed by enoyl-[acyl-carrier protein] reductase I: JCM7686_0767, JCM7686_2878, JCM7686_pAMI8p186.
- Retinol <=> Retinal. Retinol + NAD+ <=> Retinal + NADH + H+ (R02124, EC 1.1.1.1). Catalysed by S-(hydroxymethyl)glutathione dehydrogenase / alcohol dehydrogenase: JCM7686_0086.
- CoA <=> Acyl-carrier protein. CoA + Apo-[acyl-carrier protein] <=> Adenosine 3',5'-bisphosphate + Acyl-carrier protein (R01625, EC 2.7.8.7). Catalysed by holo-[acyl-carrier protein] synthase: JCM7686_0247; enterobactin synthetase component D / holo-[acyl-carrier protein] synthase: JCM7686_2112.
- Pantetheine 4'-phosphate <=> Dephospho-CoA. Dephospho-CoA + H2O <=> Pantetheine 4'-phosphate + AMP (R03036, EC 3.6.1.9). Catalysed by nucleoside triphosphate diphosphatase: JCM7686_0951.
- Acetoacetyl-CoA <=> Acetoacetate. Succinyl-CoA + Acetoacetate <=> Succinate + Acetoacetyl-CoA (R00410, EC 2.8.3.5). Catalysed by 3-oxoacid CoA-transferase subunit A: JCM7686_pAMI6p091; 3-oxoacid CoA-transferase subunit B: JCM7686_pAMI6p092.
- Acetoacetyl-CoA <=> (S)-3-Hydroxybutanoyl-CoA. (S)-3-Hydroxybutanoyl-CoA + NADP+ <=> Acetoacetyl-CoA + NADPH + H+ (R01976, EC 1.1.1.157). Catalysed by 3-hydroxybutyryl-CoA dehydrogenase: JCM7686_0361.
- (S)-3-Hydroxybutanoyl-CoA <=> (R)-3-Hydroxybutanoyl-CoA (R03276, EC 5.1.2.3). Catalysed by 3-hydroxyacyl-CoA dehydrogenase / enoyl-CoA hydratase / 3-hydroxybutyryl-CoA epimerase: JCM7686_0626.
- (R)-3-Hydroxybutanoyl-CoA <=> Poly-beta-hydroxybutyrate. n (R)-3-Hydroxybutanoyl-CoA <=> Poly-beta-hydroxybutyrate + n CoA (R04254, EC 2.3.1.304). Catalysed by poly[(R)-3-hydroxyalkanoate] polymerase subunit PhaC: JCM7686_2410, JCM7686_pAMI8p189.
- Poly-beta-hydroxybutyrate <=> (R)-3-((R)-3-Hydroxybutanoyloxy)butanoate. Poly-beta-hydroxybutyrate + H2O <=> Poly[(R)-3-hydroxybutanoate]x + (R)-3-((R)-3-Hydroxybutanoyloxy)butanoate (R05118, EC 3.1.1.75). Catalysed by poly(3-hydroxybutyrate) depolymerase: JCM7686_2411.
- 3-Oxopropanoate <=> beta-Alanine. beta-Alanine + 2-Oxoglutarate <=> 3-Oxopropanoate + L-Glutamate (R00908, EC 2.6.1.19). Catalysed by 4-aminobutyrate aminotransferase / (S)-3-amino-2-methylpropionate transaminase / 5-aminovalerate transaminase: JCM7686_3367.
- Propanoyl-CoA <=> Propanoyl phosphate. Propanoyl-CoA + Orthophosphate <=> Propanoyl phosphate + CoA (R00921, EC 2.3.1.8). Catalysed by phosphate acetyltransferase: JCM7686_pAMI8p188.
- Methylmalonate <=> (R)-Methylmalonyl-CoA. Methylmalonate + CoA + ATP <=> (R)-Methylmalonyl-CoA + AMP + Diphosphate (R03383, EC 6.2.1.-). Catalysed by malonyl-CoA/methylmalonyl-CoA synthetase: JCM7686_pAMI5p023.
- Propanoyl-CoA <=> Enzyme N6-(S-propyldihydrolipoyl)lysine. Propanoyl-CoA + Enzyme N6-(dihydrolipoyl)lysine <=> CoA + Enzyme N6-(S-propyldihydrolipoyl)lysine (R10998, EC 2.3.1.168). Catalysed by 2-oxoisovalerate dehydrogenase E2 component (dihydrolipoyl transacylase): JCM7686_3332.
- Fumarate <=> L-Aspartate. L-Aspartate <=> Fumarate + Ammonia (R00490, EC 4.3.1.1). Catalysed by aspartate ammonia-lyase: JCM7686_0205, JCM7686_1846.
- L-Glutamate <=> L-Glutamine. L-Glutamine + H2O <=> L-Glutamate + Ammonia (R00256, EC 3.5.1.2, 6.3.5.5). Catalysed by glutaminase: JCM7686_2303; carbamoyl-phosphate synthase large subunit: JCM7686_0901; carbamoyl-phosphate synthase small subunit: JCM7686_2425; phosphoribosylformylglycinamidine synthase subunit PurQ / glutaminase: JCM7686_2825.
- L-Glutamate <=> D-Glutamate (R00260, EC 5.1.1.3). Catalysed by glutamate racemase: JCM7686_2109.
- 2-Oxoglutarate <=> L-Glutamate. 2 L-Glutamate + NADP+ <=> L-Glutamine + 2-Oxoglutarate + NADPH + H+ (R00114, EC 1.4.1.13). Catalysed by glutamate synthase (NADPH) large chain: JCM7686_3020; glutamate synthase (NADPH) small chain: JCM7686_3018.
- L-Glutamate <=> (S)-1-Pyrroline-5-carboxylate. (S)-1-Pyrroline-5-carboxylate + NAD+ + 2 H2O <=> L-Glutamate + NADH + H+ (R00707, EC 1.2.1.88). Catalysed by RHH-type transcriptional regulator, proline utilization regulon repressor / proline dehydrogenase / delta 1-pyrroline-5-carboxylate dehydrogenase: JCM7686_1597.
- Glyoxylate <=> Glycolate. Glycolate + NADP+ <=> Glyoxylate + NADPH + H+ (R00465, EC 1.1.1.79). Catalysed by glyoxylate/hydroxypyruvate reductase: JCM7686_1610.
- (4R)-4-Hydroxy-2-oxoglutarate <=> L-erythro-4-Hydroxyglutamate. L-erythro-4-Hydroxyglutamate + 2-Oxoglutarate <=> (4R)-4-Hydroxy-2-oxoglutarate + L-Glutamate (R05052, EC 2.6.1.1). Catalysed by aspartate aminotransferase: JCM7686_2882, JCM7686_pAMI1p067, JCM7686_pAMI1p068; aspartate aminotransferase: JCM7686_0435.
- L-erythro-4-Hydroxyglutamate <=> L-1-Pyrroline-3-hydroxy-5-carboxylate. L-1-Pyrroline-3-hydroxy-5-carboxylate + NAD+ + 2 H2O <=> L-erythro-4-Hydroxyglutamate + NADH + H+ (R04444, EC 1.2.1.88). Catalysed by RHH-type transcriptional regulator, proline utilization regulon repressor / proline dehydrogenase / delta 1-pyrroline-5-carboxylate dehydrogenase: JCM7686_1597.
- L-erythro-4-Hydroxyglutamate <=> L-1-Pyrroline-3-hydroxy-5-carboxylate. L-1-Pyrroline-3-hydroxy-5-carboxylate + NADP+ + 2 H2O <=> L-erythro-4-Hydroxyglutamate + NADPH + H+ (R04445, EC 1.2.1.88). Catalysed by RHH-type transcriptional regulator, proline utilization regulon repressor / proline dehydrogenase / delta 1-pyrroline-5-carboxylate dehydrogenase: JCM7686_1597.
- L-erythro-4-Hydroxyglutamate <=> L-4-Hydroxyglutamate semialdehyde. L-erythro-4-Hydroxyglutamate + NADH + H+ <=> L-4-Hydroxyglutamate semialdehyde + NAD+ + H2O (R05051, EC 1.2.1.88). Catalysed by RHH-type transcriptional regulator, proline utilization regulon repressor / proline dehydrogenase / delta 1-pyrroline-5-carboxylate dehydrogenase: JCM7686_1597.
- (4R)-4-Hydroxy-2-oxoglutarate <=> L-erythro-4-Hydroxyglutamate. D-Aspartate + (4R)-4-Hydroxy-2-oxoglutarate <=> Oxaloacetate + L-erythro-4-Hydroxyglutamate (R05053, EC 2.6.1.21). Catalysed by D-alanine transaminase: JCM7686_1436, JCM7686_3170, JCM7686_pAMI5p211.
- Glyoxylate <=> Glycolate. Glycolate + Acceptor <=> Glyoxylate + Reduced acceptor (R00476, EC 1.1.99.14). Catalysed by glycolate dehydrogenase FAD-linked subunit: JCM7686_2356; glycolate dehydrogenase FAD-binding subunit: JCM7686_2355; glycolate dehydrogenase iron-sulfur subunit: JCM7686_2354.
- L-Serine + Glyoxylate <=> Glycine + Hydroxypyruvate. L-Serine + Pyruvate <=> Hydroxypyruvate + L-Alanine (R00585, EC 2.6.1.51). Catalysed by alanine-glyoxylate transaminase / serine-glyoxylate transaminase / serine-pyruvate transaminase: JCM7686_1647.
- Pyridoxine <=> Pyridoxine phosphate. ATP + Pyridoxine <=> ADP + Pyridoxine phosphate (R01909, EC 2.7.1.35). Catalysed by pyridoxine kinase: JCM7686_3336.
- Glycine <=> L-Threonine. L-Threonine <=> Glycine + Acetaldehyde (R00751, EC 4.1.2.48). Catalysed by threonine aldolase: JCM7686_1383.
- L-Aspartate <=> D-Aspartate (R00491, EC 5.1.1.13). Catalysed by aspartate racemase: JCM7686_0084, JCM7686_pAMI4p081.
- Pyruvate <=> (S)-Lactate. (S)-Lactate + 2 Ferricytochrome c <=> Pyruvate + 2 Ferrocytochrome c + 2 H+ (R00196, EC 1.1.2.3). Catalysed by L-lactate dehydrogenase (cytochrome): JCM7686_2208.
- Acetate <=> Acetyl adenylate. ATP + Acetate <=> Diphosphate + Acetyl adenylate (R00316, EC 6.2.1.1). Catalysed by acetyl-CoA synthetase: JCM7686_1982.
- Acetyl adenylate <=> Acetyl-CoA. Acetyl adenylate + CoA <=> AMP + Acetyl-CoA (R00236, EC 6.2.1.1). Catalysed by acetyl-CoA synthetase: JCM7686_1982.
- Acetaldehyde <=> Acetate. Acetaldehyde + NAD+ + H2O <=> Acetate + NADH + H+ (R00710, EC 1.2.1.3). Catalysed by aldehyde dehydrogenase (NAD+): JCM7686_1061, JCM7686_1762, JCM7686_1806, JCM7686_3319, JCM7686_3330, JCM7686_pAMI1p045, JCM7686_pAMI6p027.
- Acetaldehyde <=> Acetate. Acetaldehyde + NADP+ + H2O <=> Acetate + NADPH + H+ (R00711, EC 1.2.1.-). Catalysed by aldehyde dehydrogenase: JCM7686_3396.
- Methylphosphonate <=> alpha-D-Ribose 1-methylphosphonate 5-triphosphate. ATP + Methylphosphonate <=> alpha-D-Ribose 1-methylphosphonate 5-triphosphate + Adenine (R10185, EC 2.7.8.37). Catalysed by alpha-D-ribose 1-methylphosphonate 5-triphosphate synthase subunit PhnL: JCM7686_2788; alpha-D-ribose 1-methylphosphonate 5-triphosphate synthase subunit PhnI: JCM7686_2785; alpha-D-ribose 1-methylphosphonate 5-triphosphate synthase subunit PhnH: JCM7686_2784; alpha-D-ribose 1-methylphosphonate 5-triphosphate synthase subunit PhnG: JCM7686_2783.

This pathway is Metabolic pathways - Paracoccus aminophilus.
KEGG pathway pami01100
